Cysteine and methionine metabolism in Microcystis aeruginosa FACHB-905 = DIANCHI905
Subsystem of Microcystis_aeruginosa_DIANCHI905_net_KBase_model (jackmeersman/ComputationalBiologyResearch), a genome-scale metabolic model of Microcystis aeruginosa FACHB-905 = DIANCHI905. It holds 21 reactions and 25 genes.
The model file names no subsystems; reactions are grouped by the subsystem or pathway that their identifiers have in BiGG, VMH, KEGG or MetaCyc, so a group may be only a fragment of its pathway.

- Acetyl-CoA + L-Serine → CoA + O-Acetyl-L-serine in the cytosol_0. acetyl CoA L serine O acetyltransferase (EC 2.3.1.30), encoded by kb|g.25797.CDS.2537 or kb|g.25797.CDS.1248.
- H2S + O-Acetyl-L-serine → Acetate + L-Cysteine in the cytosol_0. O3 acetyl L serine hydrogen sulfide 2 amino 2 carboxyethyltransferase (EC 2.5.1.47, 2.5.1.65), encoded by ((kb|g.25797.CDS.588 or kb|g.25797.CDS.819)) or ((kb|g.25797.CDS.2449)).
- H2S + O-Succinyl-L-homoserine → Succinate + Homocysteine in the cytosol_0. O4 succinyl L homoserine hydrogen sulfide S 3 amino 3 carboxypropyltransferase (EC 2.5.1.-, 2.5.1.48), encoded by kb|g.25797.CDS.665.
- Homocysteine + 5-Methyltetrahydrofolate ⇌ L-Methionine + Tetrahydrofolate in the cytosol_0. 5-Methyltetrahydrofolate:L-homocysteine S-methyltransferase (EC 2.1.1.13), encoded by kb|g.25797.CDS.3408.
- H2O + ATP + L-Methionine → Phosphate + PPi + S-Adenosyl-L-methionine + H+ in the cytosol_0. ATP L methionine S adenosyltransferase (EC 2.5.1.6), encoded by kb|g.25797.CDS.2028.
- S-Adenosyl-L-methionine + H+ → CO2 + S-Adenosylmethioninamine in the cytosol_0. S adenosyl L methionine carboxy lyase 5 deoxy 5 adenosyl3 aminopropylmethylsulfonium forming (EC 4.1.1.50), encoded by kb|g.25797.CDS.1693.
- Putrescine + S-Adenosylmethioninamine → H+ + 5-Methylthioadenosine + Spermidine in the cytosol_0. S-Adenosylmethioninamine:putrescine 3-aminopropyltransferase (EC 2.5.1.16), encoded by kb|g.25797.CDS.2646.
- Phosphate + 5-Methylthioadenosine ⇌ Adenine + methylthioribose-1-phosphate in the cytosol_0. S methyl 5 thioadenosine phosphate S methyl 5 thio alpha D ribosyl transferase (EC 2.4.2.28), encoded by kb|g.25797.CDS.4017.
- methylthioribose-1-phosphate ⇌ methylthioribulose-1-phosphate in the cytosol_0. 5-Methylthio-5-deoxy-D-ribose-1-phosphate ketol-isomerase (EC 5.3.1.23), encoded by kb|g.25797.CDS.1102.
- methylthioribulose-1-phosphate → H2O + 2,3-diketo5-methylthio-1-phosphopentane in the cytosol_0. S-Methyl-5-thio-D-ribulose-1-phosphate hydro-lyase (EC 4.2.1.109), encoded by kb|g.25797.CDS.4666.
- 2,3-diketo5-methylthio-1-phosphopentane ⇌ 2-Hydroxy-3-keto-5-methylthiopentenyl-1-phosphate in the cytosol_0. 2 3 diketo 5 methylthiopentyl 1 phosphate keto enol isomerase (EC 3.1.3.77, 5.3.2.5), encoded by kb|g.25797.CDS.890.
- H2O + 2-Hydroxy-3-keto-5-methylthiopentenyl-1-phosphate → Phosphate + 1,2-dihydroxy-3-keto-5-methylthiopentene in the cytosol_0. 2 hydroxy 5 methylthio 3 oxopent 1 enyl phosphate phosphohydrolase (EC 3.1.3.77, 3.1.3.87), encoded by kb|g.25797.CDS.3872.
- O2 + 1,2-dihydroxy-3-keto-5-methylthiopentene → Formate + 2 H+ + 4-methylthio 2-oxobutyrate in the cytosol_0. 1 2 dihydroxy 5 methylthiopent 1 en 3 one oxygen oxidoreductase formate forming (EC 1.13.11.54), encoded by kb|g.25797.CDS.2709.
- H2O + L-Methionine + trdox ⇌ L-Methionine S-oxide + trdrd in the cytosol_0. L-methionine:oxidized-thioredoxin S-oxidoreductase (EC 1.8.4.13, 1.8.4.14), encoded by kb|g.25797.CDS.1513 or kb|g.25797.CDS.2899.
- H2S2O3 + O-Acetyl-L-homoserine + trdrd → Acetate + H+ + Sulfite + Homocysteine + trdox in the cytosol_0. O acetyl L homoserine acetate lyase L homocysteine forming, encoded by kb|g.25797.CDS.665.
- Sulfite + Mercaptopyruvate ⇌ Pyruvate + H2S2O3 in the cytosol_0. 3-Mercaptopyruvate:cyanide sulfurtransferase (EC 2.8.1.2), encoded by kb|g.25797.CDS.1275.
- 3-Sulfolactate ⇌ Pyruvate + Sulfite in the cytosol_0. 3-sulfolactate bisulfite-lyase (EC 4.4.1.24), encoded by kb|g.25797.CDS.4181.
- H2O + S-Adenosyl-homocysteine ⇌ Homocysteine + Adenosine in the cytosol_0. S-Adenosyl-L-homocysteine hydrolase (EC 3.3.1.1), encoded by kb|g.25797.CDS.4937.
- Acetyl-CoA + L-Homoserine → CoA + O-Acetyl-L-homoserine in the cytosol_0. Acetyl-CoA:L-homoserine O-acetyltransferase (EC 2.3.1.31), encoded by ((kb|g.25797.CDS.450 or kb|g.25797.CDS.60)) or ((kb|g.25797.CDS.3728)).
- H2S + O-Acetyl-L-homoserine → Acetate + Homocysteine in the cytosol_0. O acetyl L homoserine hydrogen sulfide S 3 amino 3 carboxypropyltransferase (EC 2.5.1.49, 4.2.99.10), encoded by kb|g.25797.CDS.665.
- NAD + 3-Mercaptolactate ⇌ NADH + H+ + Mercaptopyruvate in the cytosol_0. 3-Mercaptolactate:NAD+ oxidoreductase (EC 1.1.1.27), encoded by kb|g.25797.CDS.1463.